Fatty acid elongation in Saccharomyces cerevisiae S288C
Subsystem of Published model iND750, a genome-scale metabolic model of Saccharomyces cerevisiae S288C. It holds 6 reactions and 4 genes.
The model file names no subsystems; reactions are grouped by the subsystem or pathway that their identifiers have in BiGG, VMH, KEGG or MetaCyc, so a group may be only a fragment of its pathway.

reaction | equation | compartment | EC | gene rule | PMID
fatty acyl-CoA synthase (n-C8:0CoA), lumped reaction | Acetyl-CoA + 9 H+ + 3 Malonyl-CoA + 6 NADPH -> 3 CO2 + 3 CoA + 3 H2O + 6 NADP+ + Octanoyl-CoA (n-C8:0CoA) | cytosol | 2.3.1.86 | ACB1 [YGR037C] and (FAS1 [YKL182W] and FAS2 [YPL231W]) and ACC1 [YNR016C] | -
fatty acyl-CoA synthase (n-C10:0CoA) | 3 H+ + Malonyl-CoA + 2 NADPH + Octanoyl-CoA (n-C8:0CoA) -> CO2 + CoA + Decanoyl-CoA (n-C10:0CoA) + H2O + 2 NADP+ | cytosol | 2.3.1.86 | ACB1 [YGR037C] and (FAS1 [YKL182W] and FAS2 [YPL231W]) and ACC1 [YNR016C] | -
fatty-acyl-CoA synthase (n-C12:0CoA) | Decanoyl-CoA (n-C10:0CoA) + 3 H+ + Malonyl-CoA + 2 NADPH -> CO2 + CoA + Dodecanoyl-CoA (n-C12:0CoA) + H2O + 2 NADP+ | cytosol | 2.3.1.86 | ACB1 [YGR037C] and ACC1 [YNR016C] and (FAS1 [YKL182W] and FAS2 [YPL231W]) | -
fatty-acyl-CoA synthase (n-C14:0CoA) | Dodecanoyl-CoA (n-C12:0CoA) + 3 H+ + Malonyl-CoA + 2 NADPH -> CO2 + CoA + H2O + 2 NADP+ + Tetradecanoyl-CoA (n-C14:0CoA) | cytosol | 2.3.1.86 | ACB1 [YGR037C] and ACC1 [YNR016C] and (FAS1 [YKL182W] and FAS2 [YPL231W]) | -
fatty-acyl-CoA synthase (n-C16:0CoA) | 3 H+ + Malonyl-CoA + 2 NADPH + Tetradecanoyl-CoA (n-C14:0CoA) -> CO2 + CoA + H2O + 2 NADP+ + Palmitoyl-CoA (n-C16:0CoA) | cytosol | 2.3.1.86 | ACB1 [YGR037C] and (FAS1 [YKL182W] and FAS2 [YPL231W]) and ACC1 [YNR016C] | -
fatty-acyl-CoA synthase (n-C18:0CoA) | 3 H+ + Malonyl-CoA + 2 NADPH + Palmitoyl-CoA (n-C16:0CoA) -> CO2 + CoA + H2O + 2 NADP+ + Stearoyl-CoA (n-C18:0CoA) | cytosol | 2.3.1.86 | ACB1 [YGR037C] and ACC1 [YNR016C] and (FAS1 [YKL182W] and FAS2 [YPL231W]) | -

Genes: ACB1, FAS1, FAS2, ACC1